One subsystem of 1249651.3 (emmamglass/Bacterial_Pathogens_GENRE_Database), a genome-scale metabolic model of Ehrlichia chaffeensis str. Heartland: 19 reactions and 19 genes.
The model file names no subsystems; reactions are grouped by the subsystem or pathway that their identifiers have in BiGG, VMH, KEGG or MetaCyc, so a group may be only a fragment of its pathway.
Gene identifiers with a prefix, such as kre:GWK63_00375, appear to be sequence matches in KEGG and can belong to other species.

reaction | equation | compartment | EC | gene rule | PMID
alpha-ribazole 5-phosphate phosphatase | alpha-Ribazole 5'-phosphate + H2O → alpha-Ribazole + Phosphate | cytosol | 3.1.3.73 | kre:GWK63_00375 | -
(S)-4-Amino-5-oxopentanoate 4,5-aminomutase | L-Glutamate1-semialdehyde ⇌ 5-Aminolevulinate | cytosol | 5.4.3.8 | snr:SNOUR_37845 | -
5-Aminolevulinate hydro-lyase(adding 5-aminolevulinate and | 2 5-Aminolevulinate → Porphobilinogen + 2 H2O + H+ | cytosol | 4.2.1.24 | ech:ECH_0821 | -
(4-[2-carboxyethyl]-3-[carboxymethyl]pyrrol-2-yl)methyltransferase (hydrolysing) | H2O + 4 Porphobilinogen → Hydroxymethylbilane + 4 NH3 | cytosol | 2.5.1.61, 4.3.1.8 | ech:ECH_0701 | -
Hydroxymethylbilane hydro-lyase(cyclizing) | Hydroxymethylbilane ⇌ H2O + UroporphyrinogenIII | cytosol | 4.2.1.75 | ech:ECH_0480 | -
Uroporphyrinogen Iii Decarboxylase | UroporphyrinogenIII + 4 H+ → 4 CO2 + CoproporphyrinogenIII | cytosol | 4.1.1.37 | echa:ECHHL_0001 | -
Coproporphyrinogen Iii Oxidase | CoproporphyrinogenIII + O2 + 2 H+ → ProtoporphyrinogenIX + 2 H2O + 2 CO2 | cytosol | 1.3.3.3 | echa:ECHHL_0517 or ech:ECH_0591 | -
Protoporphyrinogen-IX:oxygen oxidoreductase | 3 O2 + 2 ProtoporphyrinogenIX ⇌ 6 H2O + 2 Protoporphyrin | cytosol | 1.3.3.4 | - | -
Magnesium-protoporphyrin IX chelatase | Mg + Protoporphyrin + H2O + ATP ⇌ Mg-protoporphyrin IX + ADP + Phosphate + 3 H+ | cytosol | 6.6.1.1 | pfg:AB870_05610 | -
FCLT | Protoporphyrin + Fe2+ ⇌ Heme + 2 H+ | cytosol | 4.99.1.1 | echa:ECHHL_0335 | -
Heme O Biosynthesis | H2O + Heme + Farnesyldiphosphate ⇌ hemeO + PPi + H+ | cytosol | 2.5.1.- | ech:ECH_1004 | -
rxn05121 | hemeO ⇌ hemeA | cytosol | - | ech:ECH_0294 | -
rxn11665 | Mg-Protoporphyrin IX 13-monomethyl ester + H2O + A ⇌ 13(1)-Hydroxy-Mg-protoporphyrin IX 13-monomethyl ester + AH2 | cytosol | - | dti:Desti_0268 or cpas:Clopa_3724 or pft:JBW_01269 | -
rxn11666 | 13(1)-Hydroxy-Mg-protoporphyrin IX 13-monomethyl ester + A ⇌ 13(1)-Oxo-Mg-protoporphyrin IX 13-monomethyl ester + AH2 | cytosol | - | dti:Desti_0268 or cpas:Clopa_3724 or pft:JBW_01269 | -
rxn11667 | 13(1)-Oxo-Mg-protoporphyrin IX 13-monomethyl ester + A ⇌ Divinylprotochlorophyllide + AH2 | cytosol | - | dti:Desti_0268 or cpas:Clopa_3724 or pft:JBW_01269 | -
Glutamate--Trna Ligase | tRNA-Glu + ATP + L-Glutamate ⇌ L-Glutamyl-tRNA-Glu + PPi + AMP + H+ | cytosol | 6.1.1.17, 6.1.1.24 | ech:ECH_0208 or ech:ECH_0605 | -
Anaerobic Cobalt Chelatase | Co2+ + Sirohydrochlorin ⇌ Cobalt-precorrin 2 + 2 H+ | cytosol | 4.99.1.3 | kal:KALB_1452 | -
RXN-10642 | UroporphyrinogenI + 4 H+ → CoproporphyrinogenI + 4 CO2 | cytosol | 4.1.1.37 | echa:ECHHL_0001 | -
Ferroxidase, Iron Ii:Oxygen Oxidoreductase | 4 Fe2+ + O2 + 4 H+ ⇌ 4 fe3 + 2 H2O | cytosol | 1.16.3.1 | echa:ECHHL_0261 | -

Subsystem: Porphyrin and chlorophyll metabolism